One subsystem of lane122s000518_bin.1.p (franciscozorrilla/soil_auxo), a genome-scale metabolic model of an organism or community that the file does not name: 18 reactions and 22 genes.
The model file names no subsystems; reactions are grouped by the subsystem or pathway that their identifiers have in BiGG, VMH, KEGG or MetaCyc, so a group may be only a fragment of its pathway.

1. Alcohol dehydrogenase (ethanol, NADP), EC 1.1.1.1, 1.1.1.184, 1.1.1.2, 1.1.1.21, 1.1.1.71
   Ethanol + NADP+ <-> Acetaldehyde + H+ + NADPH  (cytosol)
   Genes: NODE_1_length_588375_cov_128_804852_387

2. Enolase, EC 4.2.1.11
   D-Glycerate 2-phosphate <-> H2O + Phosphoenolpyruvate  (cytosol)
   Genes: NODE_9_length_190118_cov_125_952295_86

3. Pyruvate kinase, EC 2.7.1.40
   ADP + H+ + Phosphoenolpyruvate -> ATP + Pyruvate  (cytosol)
   Genes: NODE_6_length_199475_cov_120_444864_82

4. L-lactate dehydrogenase, EC 1.1.1.27
   L-Lactate + NAD+ <-> H+ + NADH + Pyruvate  (cytosol)
   Genes: NODE_2_length_408320_cov_140_711564_107

5. Pyruvate dehydrogenase, EC 1.2.1.51, 1.2.4.1, 1.8.1.4, 2.3.1.12
   CoA + NAD+ + Pyruvate -> Acetyl-CoA + CO2 + NADH  (cytosol)
   Genes: NODE_8_length_190419_cov_124_194287_96

6. Phosphoenolpyruvate synthase, EC 2.7.9.2
   ATP + H2O + Pyruvate -> AMP + 2 H+ + Phosphoenolpyruvate + Phosphate  (cytosol)
   Genes: NODE_12_length_177229_cov_134_283711_83 or NODE_1_length_588375_cov_128_804852_238

7. Phosphoenolpyruvate carboxykinase (GTP), EC 4.1.1.32
   GTP + Oxaloacetate -> CO2 + GDP + Phosphoenolpyruvate  (cytosol)
   Genes: NODE_11_length_182130_cov_123_929619_161

8. Phosphoglycerate mutase, EC 5.4.2.1, 5.4.2.11, 5.4.2.12
   D-Glycerate 2-phosphate <-> 3-Phospho-D-glycerate  (cytosol)
   Genes: NODE_1_length_588375_cov_128_804852_138 or NODE_20_length_89008_cov_125_962117_43 or NODE_4_length_202668_cov_128_744786_44

9. Phosphoglycerate kinase, EC 2.7.2.3
   3-Phospho-D-glycerate + ATP <-> 3-Phospho-D-glyceroyl phosphate + ADP  (cytosol)
   Genes: NODE_8_length_190419_cov_124_194287_45

10. Glyceraldehyde-3-phosphate dehydrogenase, EC 1.2.1.12, 1.2.1.59
   Glyceraldehyde 3-phosphate + NAD+ + Phosphate <-> 3-Phospho-D-glyceroyl phosphate + H+ + NADH  (cytosol)
   Genes: NODE_8_length_190419_cov_124_194287_44

11. Fructose-bisphosphatase, EC 3.1.3.11
   D-Fructose 1,6-bisphosphate + H2O -> D-Fructose 6-phosphate + Phosphate  (cytosol)
   Genes: NODE_13_length_166514_cov_121_423716_72

12. Phosphofructokinase, EC 2.7.1.11
   ATP + D-Fructose 6-phosphate -> ADP + D-Fructose 1,6-bisphosphate + H+  (cytosol)
   Genes: NODE_13_length_166514_cov_121_423716_28

13. Fructose-bisphosphate aldolase, EC 4.1.2.13
   D-Fructose 1,6-bisphosphate <-> Dihydroxyacetone phosphate + Glyceraldehyde 3-phosphate  (cytosol)

14. Triose-phosphate isomerase, EC 5.3.1.1
   Dihydroxyacetone phosphate <-> Glyceraldehyde 3-phosphate  (cytosol)
   Genes: NODE_21_length_82583_cov_131_358580_45 or NODE_8_length_190419_cov_124_194287_45

15. Glucose-6-phosphate phosphatase, EC 3.1.3.58, 3.1.3.9
   D-Glucose 6-phosphate + H2O -> D-Glucose + Phosphate  (cytosol)
   Genes: NODE_7_length_190518_cov_130_448092_150

16. Hexokinase (D-glucose:ATP), EC 2.7.1.1, 2.7.1.2
   ATP + D-Glucose -> ADP + D-Glucose 6-phosphate + H+  (cytosol)
   Genes: NODE_11_length_182130_cov_123_929619_86 or NODE_5_length_199637_cov_119_246838_105 or NODE_9_length_190118_cov_125_952295_19

17. 1,4-alpha-glucan branching enzyme (glycogen -> bglycogen), EC 2.4.1.18
   Glycogen C6H10O5 -> Branching glycogen  (cytosol)
   Genes: NODE_16_length_139132_cov_121_206810_72

18. Glycogen debranching enzyme (bglycogen -> glycogen), EC 2.4.1.18
   Branching glycogen -> Glycogen C6H10O5  (cytosol)
   Genes: NODE_16_length_139132_cov_121_206810_97

Genes: NODE_1_length_588375_cov_128_804852_387, NODE_9_length_190118_cov_125_952295_86, NODE_13_length_166514_cov_121_423716_72, NODE_7_length_190518_cov_130_448092_150, NODE_8_length_190419_cov_124_194287_44, NODE_16_length_139132_cov_121_206810_72, NODE_16_length_139132_cov_121_206810_97, NODE_11_length_182130_cov_123_929619_86, NODE_5_length_199637_cov_119_246838_105, NODE_9_length_190118_cov_125_952295_19, NODE_2_length_408320_cov_140_711564_107, NODE_8_length_190419_cov_124_194287_96, NODE_11_length_182130_cov_123_929619_161, NODE_13_length_166514_cov_121_423716_28, NODE_8_length_190419_cov_124_194287_45, NODE_1_length_588375_cov_128_804852_138, NODE_20_length_89008_cov_125_962117_43, NODE_4_length_202668_cov_128_744786_44, NODE_12_length_177229_cov_134_283711_83, NODE_1_length_588375_cov_128_804852_238, NODE_6_length_199475_cov_120_444864_82, NODE_21_length_82583_cov_131_358580_45

Subsystem: Glycolysis / Gluconeogenesis